Alanine, aspartate and glutamate metabolism in an organism or community that the file does not name
Subsystem of workspaceTestingODEs26thAug (franciscozorrilla/Chalmers-iGEM2018), a genome-scale metabolic model of an organism or community that the file does not name. It holds 4 reactions.
The model file names no subsystems; reactions are grouped by the subsystem or pathway that their identifiers have in BiGG, VMH, KEGG or MetaCyc, so a group may be only a fragment of its pathway.

- 2-Oxoglutarate + L-Alanine <-> L-Glutamate + Pyruvate in the system. L alanine transaminase, no gene assigned.
- 2-Oxoglutarate + L-Aspartate <-> L-Glutamate + Oxaloacetate in the system. aspartate_transaminase, no gene assigned.
- L-Arginine + Fumarate <-> N(omega)-(L-Arginino)succinate in the system. argininosuccinate_lyase, no gene assigned.
- L-Aspartate + ATP + L-Citrulline <-> AMP + N(omega)-(L-Arginino)succinate + Diphosphate in the system. argininosuccinate_synthase, no gene assigned.